# Lysine biosynthesis - Francisella tularensis subsp. holarctica FTNF002-00
KEGG pathway fta00300
Organism: Francisella tularensis subsp. holarctica FTNF002-00 (Prokaryotes > Bacteria > other Gammaproteobacteria > Francisella)
Projected from a reference pathway through KEGG orthologs, so not all of it need apply to this organism.
Class: Metabolism > Amino acid metabolism

Reactions
L-Aspartate => 4-Phospho-L-aspartate. ATP + L-Aspartate <=> ADP + 4-Phospho-L-aspartate (R00480, EC 2.7.2.4). Catalysed by bifunctional aspartokinase / homoserine dehydrogenase 1: FTA_0521.
4-Phospho-L-aspartate => L-Aspartate 4-semialdehyde. L-Aspartate 4-semialdehyde + Orthophosphate + NADP+ <=> 4-Phospho-L-aspartate + NADPH + H+ (R02291, EC 1.2.1.11). Catalysed by aspartate-semialdehyde dehydrogenase: asd (FTA_0520).
meso-2,6-Diaminoheptanedioate => L-Lysine. meso-2,6-Diaminoheptanedioate <=> L-Lysine + CO2 (R00451, EC 4.1.1.20). Catalysed by diaminopimelate decarboxylase: FTA_1942, lysA (FTA_0289).
meso-2,6-Diaminoheptanedioate => UDP-N-acetylmuramoyl-L-alanyl-gamma-D-glutamyl-meso-2,6-diaminopimelate. ATP + UDP-N-acetylmuramoyl-L-alanyl-D-glutamate + meso-2,6-Diaminoheptanedioate <=> ADP + Orthophosphate + UDP-N-acetylmuramoyl-L-alanyl-gamma-D-glutamyl-meso-2,6-diaminopimelate (R02788, EC 6.3.2.13). Catalysed by UDP-N-acetylmuramoyl-L-alanyl-D-glutamate--2,6-diaminopimelate ligase: FTA_0516.
UDP-N-acetylmuramoyl-L-alanyl-gamma-D-glutamyl-meso-2,6-diaminopimelate => UDP-N-acetylmuramoyl-L-alanyl-D-glutamyl-6-carboxy-L-lysyl-D-alanyl-D-alanine. ATP + UDP-N-acetylmuramoyl-L-alanyl-gamma-D-glutamyl-meso-2,6-diaminopimelate + D-Alanyl-D-alanine <=> ADP + Orthophosphate + UDP-N-acetylmuramoyl-L-alanyl-D-glutamyl-6-carboxy-L-lysyl-D-alanyl-D-alanine (R04617, EC 6.3.2.10). Catalysed by UDP-N-acetylmuramoyl-tripeptide--D-alanyl-D-alanine ligase: FTA_0518.
L-Homoserine <=> L-Aspartate 4-semialdehyde. L-Homoserine + NAD+ <=> L-Aspartate 4-semialdehyde + NADH + H+ (R01773, EC 1.1.1.3). Catalysed by bifunctional aspartokinase / homoserine dehydrogenase 1: FTA_0521.
L-Homoserine <=> L-Aspartate 4-semialdehyde. L-Homoserine + NADP+ <=> L-Aspartate 4-semialdehyde + NADPH + H+ (R01775, EC 1.1.1.3). Catalysed by bifunctional aspartokinase / homoserine dehydrogenase 1: FTA_0521.
